filtered-Reactions.tbl (DriesClose/Validation-PaRMMoSaHN): genome-scale metabolic model of an organism or community that the file does not name (continued)
- purine nucleobases degradation I (anaerobic): 3, 4
- incomplete reductive TCA cycle: 3, 5
- UDP-N-acetyl-alpha-D-mannosaminouronate biosynthesis: 3, 1
- L-lysine degradation I: 3, 1
- L-lysine degradation X: 3, 1
- L-serine biosynthesis II: 3, 5
- L-homocysteine biosynthesis: 3, 8
- S-methyl-5-thio-alpha-D-ribose 1-phosphate degradation II: 3, 8
- S-methyl-5-thio-alpha-D-ribose 1-phosphate degradation III: 3, 8
- L-phenylalanine degradation II (anaerobic): 3, 3
- L-phenylalanine degradation IV (mammalian, via side chain): 3, 3
- L-tyrosine degradation I: 3, 4
- L-tyrosine biosynthesis I: 3, 4
- tropane alkaloids biosynthesis: 3, 3
- L-phenylalanine biosynthesis III (cytosolic, plants): 3, 3
- L-lysine biosynthesis IV: 3, 5
- D-xylose degradation IV: 3, 7
- L-arabinose degradation IV: 3, 7
- mannitol cycle: 3, 2
- D-sorbitol degradation I: 3, 2
- sucrose degradation VII (sucrose 3-dehydrogenase): 3, 2
- sucrose degradation I (sucrose phosphotransferase): 3, 2
- CMP-legionaminate biosynthesis I: 3, 2
- 1,2-propanediol biosynthesis from lactate (engineered): 3, 2
- aliphatic glucosinolate biosynthesis, side chain elongation cycle: 3, 1
- 5-aminoimidazole ribonucleotide biosynthesis I: 3, 3
- 5-aminoimidazole ribonucleotide biosynthesis II: 3, 3
- L-alanine biosynthesis I: 3, 1
- L-leucine degradation IV (Stickland reaction): 3, 1
- L-valine degradation III (oxidative Stickland reaction): 3, 1
- PWY-8184: 3, 1
- L-leucine degradation V (oxidative Stickland reaction): 3, 1
- N-acetylneuraminate and N-acetylmannosamine degradation II: 3, 1
- D-arabinose degradation I: 3, 2
- L-threonine biosynthesis: 3, 3
- L-serine biosynthesis I: 3, 3
- 4-deoxy-L-threo-hex-4-enopyranuronate degradation: 3, 4
- trehalose biosynthesis IV: 3, 4
- stellatic acid biosynthesis: 3, 1
- L-tyrosine biosynthesis II: 3, 4
- L-phenylalanine biosynthesis II: 3, 4
- L-tyrosine biosynthesis III: 3, 4
- L-idonate degradation: 3, 3
- L-homoserine biosynthesis: 3, 3
- pyrimidine deoxyribonucleosides degradation: 3, 1
- PYR-TO-BUT-NADPH: 3, 4
- N-acetyl-D-galactosamine degradation: 3, 4
- D-galactosamine and N-acetyl-D-galactosamine degradation: 3, 4
- phosphopantothenate biosynthesis II: 3, 1
- siroheme biosynthesis: 3, 1
- factor 430 biosynthesis: 3, 1
- coenzyme A biosynthesis I (prokaryotic): 3, 1
- coenzyme A biosynthesis III (archaea): 3, 1
- bile acid biosynthesis, neutral pathway: 3, 0
- 4-amino-2-methyl-5-diphosphomethylpyrimidine biosynthesis: 3, 2
- thioredoxin pathway: 3, 4
- 3-hydroxypropanoate cycle: 3, 4
- glyoxylate assimilation: 3, 4
- glycolate and glyoxylate degradation I: 2, 5
- oleandomycin activation/inactivation: 2, 12
- arsenate detoxification III (mycothiol): 2, 24
- arsenate detoxification II: 2, 24
- roxarsone degradation I: 2, 24
- PI-ABC-TRANS: 2, 16
- NA-F0F1ATPSYN: 2, 11
- polyphosphate metabolism: 2, 1
- flavin biosynthesis IV (mammalian): 2, 1
- ethylene biosynthesis I (plants): 2, 1
- S-adenosyl-L-methionine salvage I: 2, 1
- PWY-6151-GS: 2, 1
- L-methionine degradation I (to L-homocysteine): 2, 1
- S-adenosyl-L-methionine cycle II: 2, 1
- 2'-deoxymugineic acid phytosiderophore biosynthesis: 2, 1
- S-adenosyl-L-methionine biosynthesis: 2, 1
- spermine biosynthesis: 2, 2
- aminopropylcadaverine biosynthesis: 2, 1
- spermidine biosynthesis III: 2, 3
- NAD salvage pathway II (PNC IV cycle): 2, 1
- reductive monocarboxylic acid cycle: 2, 4
- L-carnitine degradation III: 2, 4
- L-malate degradation II: 2, 4
- hypoglycin biosynthesis: 2, 3
- 2-aminoethylphosphonate degradation I: 2, 3
- 2-hydroxypenta-2,4-dienoate degradation: 2, 3
- L-threonine degradation IV: 2, 3
- triethylamine degradation: 2, 3
- sulfoacetaldehyde degradation IV: 2, 3
- lactate fermentation to acetate, CO2 and hydrogen (Desulfovibrionales): 2, 2
- sulfoacetaldehyde degradation I: 2, 5
- sulfolactate degradation II: 2, 5
- methanogenesis from acetate: 2, 2
- acetate and ATP formation from acetyl-CoA I: 2, 2
- pyruvate fermentation to acetate II: 2, 2
- mevalonate pathway II (archaea): 2, 2
- isoprene biosynthesis II (engineered): 2, 2
- mevalonate pathway III (archaea): 2, 2
- mevalonate pathway IV (archaea): 2, 2
- mevalonate pathway I: 2, 2
- acetoacetate degradation (to acetyl CoA): 2, 2
- pyruvate fermentation to acetone: 2, 2
- ketolysis: 2, 2
- isopropanol biosynthesis (engineered): 2, 2
- ketogenesis: 2, 2
- glutaminyl-tRNAgln biosynthesis via transamidation: 2, 3
- ammonia assimilation cycle III: 2, 3
- L-glutamine degradation I: 2, 3
- L-glutamate biosynthesis I: 2, 3
- D-galactarate degradation II: 2, 2
- D-arabinose degradation III: 2, 2
- D-xylose degradation III: 2, 4
- D-xylose degradation V: 2, 4
- L-arabinose degradation III: 2, 4
- teichuronic acid biosynthesis (B. subtilis 168): 2, 3
- 6-hydroxymethyl-dihydropterin diphosphate biosynthesis III (Chlamydia): 2, 1
- UTP and CTP dephosphorylation II: 2, 1
- (S)-reticuline biosynthesis I: 2, 3
- rosmarinic acid biosynthesis I: 2, 3
- L-tryptophan degradation VIII (to tryptophol): 2, 3
- L-tyrosine degradation II: 2, 3
- indole-3-acetate biosynthesis II: 2, 3
- 4-hydroxyphenylpyruvate biosynthesis: 2, 3
- L-tyrosine degradation IV (to 4-methylphenol): 2, 3
- atromentin biosynthesis: 2, 3
- indole-3-acetate biosynthesis VI (bacteria): 2, 3
- L-tryptophan degradation IV (via indole-3-lactate): 2, 3
- L-histidine degradation V: 2, 3
- pyruvate fermentation to lactate: 2, 3
- chitin degradation I (archaea): 2, 1
- PWY3O-1743: 2, 1
- mannitol biosynthesis: 2, 1
- D-mannose degradation I: 2, 1
- beta-(1,4)-mannan degradation: 2, 1
- beta-1,4-D-mannosyl-N-acetyl-D-glucosamine degradation: 2, 1
- CDP-diacylglycerol biosynthesis II: 2, 1
- CDP-diacylglycerol biosynthesis I: 2, 1
- CDP-diacylglycerol biosynthesis III: 2, 1
- putrescine degradation IV: 2, 1
- putrescine degradation V: 2, 1
- nicotine degradation I (pyridine pathway): 2, 1
- 4-aminobutanoate degradation I: 2, 1
- 4-aminobutanoate degradation III: 2, 1
- 4-aminobutanoate degradation II: 2, 1
- pyruvate fermentation to propanoate I: 2, 5
- glycine biosynthesis I: 2, 1
- glycine betaine degradation II (mammalian): 2, 1
- CDP-4-dehydro-3,6-dideoxy-D-glucose biosynthesis: 2, 4
- 4-hydroxy-2(1H)-quinolone biosynthesis: 2, 4
- acridone alkaloid biosynthesis: 2, 4
- glycerol degradation II: 2, 3
- phospholipid remodeling (phosphatidylethanolamine, yeast): 2, 1
- PRPP biosynthesis: 2, 1
- ribose phosphorylation: 2, 2
- pyrimidine ribonucleosides salvage II: 2, 1
- pyrimidine ribonucleosides salvage III: 2, 1
- nitric oxide biosynthesis II (mammals): 2, 2
- canavanine biosynthesis: 2, 2
- LWP-GS: 2, 1
- formate assimilation into 5,10-methylenetetrahydrofolate: 2, 1
- formaldehyde oxidation VII (THF pathway): 2, 1
- 4-hydroxymandelate degradation: 2, 0
- 4-hydroxybenzoate biosynthesis IV (plants): 2, 0
- 5'-deoxyadenosine degradation I: 2, 1
- S-methyl-5'-thioadenosine degradation II: 2, 1
- 4-nitrotoluene degradation I: 2, 1
- p-cymene degradation to p-cumate: 2, 1
- (-)-dehydrodiconiferyl alcohol degradation: 2, 1
- aminopropanol phosphate biosynthesis II: 2, 7
- 2-deoxy-D-glucose 6-phosphate degradation: 2, 3
- trans, trans-farnesyl diphosphate biosynthesis: 2, 1
- all-trans-farnesol biosynthesis: 2, 1
- bisabolene biosynthesis (engineered): 2, 1
- nicotinate degradation III: 2, 8
- L-lysine degradation XI (mammalian): 2, 5
- methyl phomopsenoate biosynthesis: 2, 1
- Entner-Doudoroff shunt: 2, 3
- fructose degradation: 2, 3
- pyrimidine deoxyribonucleosides salvage: 2, 1
- dipicolinate biosynthesis: 2, 5
- glycerol degradation III: 2, 5
- dTDP-N-acetylthomosamine biosynthesis: 2, 4
- L-arginine degradation IX (arginine:pyruvate transaminase pathway): 2, 7
- lactose and galactose degradation I: 2, 11
- phytate degradation I: 2, 1
- hydroxymethylpyrimidine salvage: 2, 1
- thiamine salvage IV (yeast): 2, 1
- L-selenocysteine biosynthesis I (bacteria): 2, 2
- L-selenocysteine biosynthesis II (archaea and eukaryotes): 2, 2
- iso-bile acids biosynthesis I: 2, 3
- bile acids 3-O-epimerization: 2, 3
- adenosylcobalamin biosynthesis from adenosylcobinamide-GDP I: 2, 1
- adeninyl adenosylcobamide biosynthesis from adenosylcobinamide-GDP: 2, 1
- 2-methyladeninyl adenosylcobamide biosynthesis from adenosylcobinamide-GDP: 2, 1
- 5-methoxy-6-methylbenzimidazolyl adenosylcobamide biosynthesis from adenosylcobinamide-GDP: 2, 1
- 5-methoxybenzimidazolyl adenosylcobamide biosynthesis from adenosylcobinamide-GDP: 2, 1
- 5-methylbenzimidazolyl adenosylcobamide biosynthesis from adenosylcobinamide-GDP: 2, 1
- 5-hydroxybenzimidazolyl adenosylcobamide biosynthesis from adenosylcobinamide-GDP: 2, 1
- benzimidazolyl adenosylcobamide biosynthesis from adenosylcobinamide-GDP: 2, 1
- phytosterol biosynthesis (plants): 2, 3
- ergosterol biosynthesis I: 2, 3
- 24-epi-campesterol, fucosterol, and clionasterol biosynthesis (diatoms): 2, 3
- D-galactarate degradation I: 2, 2
- adenosylcobinamideGDP salvage from cobinamide II: 2, 1
- adenosylcobinamide-GDP biosynthesis from cobyrinate a,c-diamide: 2, 1
- candicidin biosynthesis: 2, 1
- glycogen biosynthesis II (from UDP-D-Glucose): 2, 1
- iso-bile acids biosynthesis II: 2, 3
- L-alanine biosynthesis III: 2, 3
- molybdopterin biosynthesis: 2, 3
- [2Fe-2S] iron-sulfur cluster biosynthesis: 2, 3
- tRNA-uridine 2-thiolation and selenation (bacteria): 2, 3
- bis(guanylyl molybdopterin) cofactor sulfurylation: 2, 3
- cytidylyl molybdenum cofactor sulfurylation: 2, 3
- LDH-ETF-PWY: 2, 3
- pyruvate fermentation to acetoin III: 1, 4
- pyruvate fermentation to acetate VIII: 1, 4
- acetaldehyde biosynthesis II: 1, 4
- pyruvate decarboxylation to acetyl CoA: 1, 4
- alkylnitronates degradation: 1, 2
- dipyrromethane cofactor biosynthesis: 1, 1
- PWY2B4Q-9: 1, 11
- PWY-8421: 1, 11
- PWY-8422: 1, 11
- PWY-8423: 1, 11
- L-glutamate biosynthesis IV: 1, 8
- L-glutamine degradation II: 1, 8
- carbon tetrachloride degradation II: 1, 2
- guadinomine B biosynthesis: 1, 1
- PWY-5386-1: 1, 2
- acetyl-CoA biosynthesis II (NADP-dependent pyruvate dehydrogenase): 1, 3
- L-glutamate biosynthesis III: 1, 8
- 5-oxo-L-proline metabolism: 1, 1
- trans-4-hydroxy-L-proline degradation II: 1, 1
- D-galacturonate degradation II: 1, 1
- D-glucarate degradation II: 1, 1
- D-glucuronate degradation II: 1, 1
- L-lyxonate degradation: 1, 1
- oxalate degradation IV: 1, 1
- ethylene biosynthesis III (microbes): 1, 2
- UDP-alpha-D-glucuronate biosynthesis (from UDP-glucose): 1, 1
- glycine degradation (Stickland reaction): 1, 1
- glycine biosynthesis III: 1, 1
- L-alanine degradation I: 1, 3
- ansatrienin biosynthesis: 1, 3
- PWY-8072: 1, 3
- UDP-N-acetyl-D-galactosamine biosynthesis I: 1, 2
- PWY0-1601: 1, 0
- lupanine biosynthesis: 1, 0
- desferrioxamine E biosynthesis: 1, 0
- desferrioxamine B biosynthesis: 1, 0
- bisucaberin biosynthesis: 1, 0
- L-aspartate degradation II (aerobic): 1, 3
- L-aspartate degradation III (anaerobic): 1, 3
- PWY-8419: 1, 3
- 5,6-dimethylbenzimidazole biosynthesis I (aerobic): 1, 1
- roseoflavin biosynthesis: 1, 1
- L-arginine degradation X (arginine monooxygenase pathway): 1, 2
- L-arginine degradation IV (arginine decarboxylase/agmatine deiminase pathway): 1, 2
- putrescine biosynthesis II: 1, 2
- arginine dependent acid resistance: 1, 2
- L-arginine degradation III (arginine decarboxylase/agmatinase pathway): 1, 2
- putrescine biosynthesis I: 1, 2
- jadomycin biosynthesis: 1, 1
- L-cysteine degradation II: 1, 5
- 3-oxoadipate degradation: 1, 2
- 4-methylcatechol degradation (ortho cleavage): 1, 2
- phosphatidate biosynthesis (yeast): 1, 1
- glycerol-3-phosphate shuttle: 1, 1
- glycerol degradation I: 1, 1
- L-cysteine degradation III: 1, 3
- L-cysteine biosynthesis VIII (Thermococcus kodakarensis): 1, 3
- PWY-8359: 1, 4
- PWY-8120: 1, 0
- beta-alanine degradation I: 1, 0
- pyrimidine nucleobases salvage I: 1, 1
- glycerol degradation V: 1, 1
- cannabinoid biosynthesis: 1, 0
- AC-BUT-COATRANS: 1, 3
- UDP-alpha-D-galacturonate biosynthesis I (from UDP-D-glucuronate): 1, 1
- L-ascorbate biosynthesis V (euglena, D-galacturonate pathway): 1, 1
- L-citrulline degradation: 1, 0
- L-ornithine degradation II (Stickland reaction): 1, 0
- L-lactaldehyde degradation (aerobic): 1, 1
- lactate biosynthesis (archaea): 1, 1
- methylglyoxal degradation V: 1, 1
- L-rhamnose degradation II: 1, 1
- L-threonine degradation III (to methylglyoxal): 1, 6
- L-threonine degradation II: 1, 6
- UDP-beta-L-arabinose biosynthesis I (from UDP-alpha-D-xylose): 1, 2
- 3,6-anhydro-alpha-L-galactopyranose degradation: 1, 3
- myo-inositol degradation I: 1, 1
- D-arabitol degradation: 1, 2
- xylitol degradation: 1, 2
- D-xylose degradation I: 1, 2
- L-histidine degradation III: 1, 1
- tetrahydrofolate salvage from 5,10-methenyltetrahydrofolate: 1, 1
- mono-trans, poly-cis decaprenyl phosphate biosynthesis: 1, 1
- geranyl diphosphate biosynthesis: 1, 1
- (3S)-linalool biosynthesis: 1, 1
- linalool biosynthesis I: 1, 1
- ipsdienol biosynthesis: 1, 1
- viridicatumtoxin biosynthesis: 1, 1
- (3R)-linalool biosynthesis: 1, 1
- taurine biosynthesis I: 1, 1
- chorismate biosynthesis from 3-dehydroquinate: 1, 1
- bacilysin biosynthesis: 1, 1
- 4-aminobenzoate biosynthesis: 1, 4
- chloramphenicol biosynthesis: 1, 4
- D-gluconate degradation: 1, 2
- sorbitol biosynthesis II: 1, 2
- L-lysine biosynthesis V: 1, 4
- L-lysine degradation V: 1, 4
- L-lysine degradation II (L-pipecolate pathway): 1, 4
- geranylgeranyl diphosphate biosynthesis: 1, 1
- fusicoccin A biosynthesis: 1, 1
- plaunotol biosynthesis: 1, 1
- paspaline biosynthesis: 1, 1
- brassicicene C biosynthesis: 1, 1
- ophiobolin F biosynthesis: 1, 1
- ferrichrome A biosynthesis: 1, 0
- retinoate biosynthesis I: 1, 3
- ectoine biosynthesis: 1, 2
- 3-dehydroquinate biosynthesis II (archaea): 1, 2
- spermidine biosynthesis II: 1, 2
- norspermidine biosynthesis: 1, 2
- grixazone biosynthesis: 1, 2
- L-methionine biosynthesis IV: 1, 2
- cremeomycin biosynthesis: 1, 2
- PWY-6559-2: 1, 2
- DIBOA-glucoside biosynthesis: 1, 2
- D-xylose degradation VI: 1, 3
- L-arabinose degradation V: 1, 3
- dTDP-D-desosamine biosynthesis: 1, 2
- dTDP-D-ravidosamine and dTDP-4-acetyl-D-ravidosamine biosynthesis: 1, 2
- dTDP-3-acetamido-3,6-dideoxy-alpha-D-glucose biosynthesis: 1, 2
- dTDP-alpha-D-mycaminose biosynthesis: 1, 2
- dTDP-D-forosamine biosynthesis: 1, 2
- dTDP-3-acetamido-alpha-D-fucose biosynthesis: 1, 2
- dTDP-D-olivose, dTDP-D-oliose and dTDP-D-mycarose biosynthesis: 1, 2
- dTDP-L-olivose biosynthesis: 1, 2
- dTDP-L-mycarose biosynthesis: 1, 2
- dTDP-L-megosamine biosynthesis: 1, 2
- dTDP-4-O-demethyl-beta-L-noviose biosynthesis: 1, 2
- dTDP-D-beta-fucofuranose biosynthesis: 1, 2
- dTDP-N-acetylviosamine biosynthesis: 1, 2
- dTDP-6-deoxy-alpha-D-allose biosynthesis: 1, 2
- dTDP-beta-L-4-epi-vancosamine biosynthesis: 1, 2
- dTDP-beta-L-digitoxose biosynthesis: 1, 2
- dTDP-L-daunosamine biosynthesis: 1, 2
- dTDP-sibirosamine biosynthesis: 1, 2
- D-arabinose degradation IV: 1, 1
- D-galactonate degradation: 1, 3
- 3-dehydroquinate biosynthesis I: 1, 1
- L-arginine degradation VIII (arginine oxidase pathway): 1, 4
- L-arginine degradation XII: 1, 4
- galactitol degradation: 1, 3
- fucose degradation: 1, 1
- coenzyme A biosynthesis II (eukaryotic): 1, 1
- L-carnitine biosynthesis: 1, 1
- tetrahydromethanopterin biosynthesis: 1, 0
- 6-hydroxymethyl-dihydropterin diphosphate biosynthesis II (Methanocaldococcus): 1, 0
- chondroitin sulfate degradation I (bacterial): 1, 1
- L-arginine degradation II (AST pathway): 1, 2
- 4-amino-2-methyl-5-diphosphomethylpyrimidine biosynthesis II: 1, 1
- UDP-N,N'-diacetylbacillosamine biosynthesis: 1, 2
- CMP-diacetamido-8-epilegionaminic acid biosynthesis: 1, 2
- D-fructuronate degradation: 1, 7
- di-trans,poly-cis-undecaprenyl phosphate biosynthesis: 1, 1
- L-lyxose degradation: 1, 3
- L-ascorbate degradation I (bacterial, anaerobic): 1, 3
- L-ascorbate degradation II (bacterial, aerobic): 1, 3
- aminopropanol phosphate biosynthesis I: 1, 1
- pyridoxal 5'-phosphate biosynthesis II: 1, 2
- mycobactin biosynthesis: 1, 1
- fatty acid biosynthesis (plant mitochondria): 1, 1
- mupirocin biosynthesis: 1, 1
- bryostatin biosynthesis: 1, 1
- pederin biosynthesis: 1, 1
- PWY-8438: 1, 1
- L-glutamate biosynthesis V: 1, 1
- ammonia assimilation cycle II: 1, 1
- hydrogen oxidation II (aerobic, NAD): 1, 3
- hydrogen production II: 1, 3
- biotin biosynthesis from 8-amino-7-oxononanoate I: 1, 1
- biotin biosynthesis from 8-amino-7-oxononanoate II: 1, 1
- biotin biosynthesis from 8-amino-7-oxononanoate III: 1, 1
- PYR-ACCOA-FROX: 1, 3
- queuosine biosynthesis: 1, 1
- queuosine biosynthesis III (queuosine salvage): 1, 1
- diacylglycerol and triacylglycerol biosynthesis: 1, 1
- phospholipid remodeling (phosphatidylcholine, yeast): 1, 1
- polymyxin resistance: 1, 1
- L-ascorbate biosynthesis I (L-galactose pathway): 1, 1
- Escherichia coli serotype O:86 O antigen biosynthesis: 1, 1
- Salmonella enterica serotype O:13 O antigen biosynthesis: 1, 1
- Escherichia coli serotype O:127 O antigen biosynthesis: 1, 1
- enterobacterial common antigen biosynthesis: 1, 1
- H. pylori 26695 O-antigen biosynthesis: 1, 1
- Escherichia coli serotype O:104 O antigen biosynthesis: 1, 1
- Escherichia coli serotype O:9a O antigen biosynthesis: 1, 1
- Escherichia coli serotype O:77/Salmonella enterica serotype O:6,14 O antigen biosynthesis: 1, 1
- Salmonella enterica serotype O:18 O antigen biosynthesis: 1, 1
- Salmonella enterica serotype O:6,7 O antigen biosynthesis: 1, 1
- Escherichia coli serotype O:15 O antigen biosynthesis: 1, 1
- Escherichia coli serotype O:7 O antigen biosynthesis: 1, 1
- Escherichia coli serotype O:8 O antigen biosynthesis: 1, 1
- Escherichia coli serotype O:55/Salmonella enterica serotype O:50 O antigen biosynthesis: 1, 1
- Escherichia coli serotype O:56 O antigen biosynthesis: 1, 1
- Escherichia coli serotype O:107 O antigen biosynthesis: 1, 1
- Escherichia coli serotype O:117 O antigen biosynthesis: 1, 1
- Escherichia coli serotype O:111/Salmonella enterica serotype O:35 O antigen biosynthesis: 1, 1
- Escherichia coli serotype O:128 O antigen biosynthesis: 1, 1
- Escherichia coli serotype O:157/Salmonella enterica serotype O:30 O antigen biosynthesis: 1, 1
- Escherichia coli serotype O:152 O antigen biosynthesis: 1, 1
- Shigella boydii serotype 6 O antigen biosynthesis: 1, 1
- Escherichia coli serotype O:169 O antigen biosynthesis: 1, 1
- Escherichia coli serotype O:183/Shigella boydii serotype O:10 O antigen biosynthesis: 1, 1
- Escherichia coli serotype O:21/Salmonella enterica serotype O:38 O antigen biosynthesis: 1, 1
- Salmonella enterica serotype O:39 O antigen biosynthesis: 1, 1
- Escherichia coli serotype O:71/Salmonella enterica serotype O:28ac O antigen biosynthesis: 1, 1
- Escherichia coli serotype O:51/Salmonella enterica serotype O:57 O antigen biosynthesis: 1, 1
- Escherichia coli serotype O:177 O antigen biosynthesis: 1, 1
- Escherichia coli serotype O:9 O antigen biosynthesis: 1, 1
- Escherichia coli serotype O:2 O antigen biosynthesis: 1, 1
- Escherichia coli serotype O:50 O antigen biosynthesis: 1, 1
- Escherichia coli serotype O:149/Shigella boydii serotype O1 O antigen biosynthesis: 1, 1
- Escherichia coli serotype O:52 O antigen biosynthesis: 1, 1
- Escherichia coli serotype O:49 O antigen biosynthesis: 1, 1
- D-glucarate degradation I: 1, 1
- 2-O-alpha-mannosyl-D-glycerate degradation: 1, 1
- pyruvate to cytochrome bo oxidase electron transfer: 1, 4
- pyruvate to cytochrome bd oxidase electron transfer: 1, 4
- acetoin degradation: 1, 0
- L-malate degradation I: 1, 2
- phosphopantothenate biosynthesis III (archaebacteria): 1, 1
- hydrogen production I: 1, 8
- acetate formation from acetyl-CoA (succinate): 1, 1
- 5,6-dimethylbenzimidazole biosynthesis II (anaerobic): 1, 1
- PWY-8095: 1, 1
- PWY-8096: 1, 1
- PWY-8097: 1, 1
- NADP-RED-FD-NADH: 1, 3
- NA-TRANSLOCATING-RNF: 1, 2
- (1,4)-beta-D-xylan degradation: 1, 2
- trehalose biosynthesis V: 1, 1

Biomass reaction Bacterial Gram-positive biomass reaction: 36.5027 H2O + 0.0051655 TPP + 0.0051655 Riboflavin + 41.3099 ATP + 0.0051655 NAD + 0.302882 L-Glutamate + 0.302882 L-Glutamine + 0.0051655 NADP + 0.0434227 UTP + 0.0051655 FAD + 0.131708 L-Methionine + 0.0051655 S-Adenosyl-L-methionine + 0.0051655 CoA + 0.25153 L-Serine + 0.065235 GTP + 0.172124 L-Aspartate + 0.310489 L-Alanine + 0.475006 Glycine + 0.37563 L-Lysine + 0.224427 L-Arginine + 0.0401912 CTP + 0.063239 L-Tryptophan + 0.204457 L-Phenylalanine + 0.128855 L-Tyrosine + 0.0660919 L-Cysteine + 0.0051655 Tetrahydrofolate + 0.216819 L-Threonine + 0.403208 L-Leucine + 0.0142772 dATP + 0.0051655 Putrescine + 0.0950963 L-Histidine + 0.357086 L-Valine + 0.186864 L-Proline + 0.0051655 10-Formyltetrahydrofolate + 0.0277901 dGTP + 0.0051655 Spermidine + 0.0142772 TTP + 0.313818 L-Isoleucine + 0.0277901 dCTP + 0.00729445 Sulfate + 0.00189232 Bactoprenyl diphosphate + 0.00729445 Co2+ + 0.0051655 Pyridoxal phosphate + 0.0051655 Heme + 0.00729445 Mn2+ + 0.00729445 Zn2+ + 0.00729445 fe3 + 0.0051655 ACP + 0.172124 L-Asparagine + 0.00729445 Ca2+ + 0.00729445 Cu2+ + 0.00729445 Fe2+ + 0.00729445 K+ + 0.0051655 GSH + 0.00729445 Cl- + 0.00729445 Mg + 0.00868943 phosphatidylethanolamine dioctadecanoyl + 0.00868943 Diisoheptadecanoylphosphatidylethanolamine + 0.00868943 Dianteisoheptadecanoylphosphatidylethanolamine + 0.0051655 5-Methyltetrahydrofolate + 0.0051655 Calomide + 0.0051655 Siroheme + 0.00868943 Phosphatidylglycerol dioctadecanoyl + 0.00868943 Stearoylcardiolipin (B. subtilis) + 0.00868943 Diisoheptadecanoylphosphatidylglycerol + 0.00868943 Isoheptadecanoylcardiolipin (B. subtilis) + 0.00868943 Dianteisoheptadecanoylphosphatidylglycerol + 0.00868943 Anteisoheptadecanoylcardiolipin (B. subtilis) + 0.00189232 tcam + 0.00189232 Peptidoglycan polymer (n subunits) + 0.00189232 glycerol teichoic acid (n=45), linked, unsubstituted + 0.00189232 glycerol teichoic acid (n=45), linked, D-ala substituted + 0.00189232 glycerol teichoic acid (n=45), linked, glucose substituted + 0.00189232 Stearoyllipoteichoic acid (n=24), linked, unsubstituted + 0.00189232 Isoheptadecanoyllipoteichoic acid (n=24), linked, unsubstituted + 0.00189232 Anteisoheptadecanoyllipoteichoic acid (n=24), linked, unsubstituted + 0.00189232 Stearoyllipoteichoic acid (n=24), linked, glucose substituted + 0.00189232 Isoheptadecanoyllipoteichoic acid (n=24), linked, glucose substituted + 0.00189232 Anteisoheptadecanoyllipoteichoic acid (n=24), linked, glucose substituted + 0.00189232 Stearoyllipoteichoic acid (n=24), linked, N-acetyl-D-glucosamine + 0.00189232 Isoheptadecanoyllipoteichoic acid (n=24), linked, N-acetyl-D-glucosamine + 0.00189232 Anteisoheptadecanoyllipoteichoic acid (n=24), linked, N-acetyl-D-glucosamine + 0.00189232 Stearoyllipoteichoic acid (n=24), linked, D-alanine substituted + 0.00189232 Isoheptadecanoyllipoteichoic acid (n=24), linked, D-alanine substituted + 0.00189232 Anteisoheptadecanoyllipoteichoic acid (n=24), linked, D-alanine substituted => 0.285899 PPi + 41.2497 Phosphate + 41.257 H+ + 41.257 ADP + 0.0051655 Dimethylbenzimidazole + 0.0051655 apo-ACP + 0.0051655 Cobinamide + 0.00756929 Peptidoglycan polymer (n-1 subunits) + Biomass